bin8.mdl (vicru93/Community-scale-metabolic-modelling-in-AD): Glycolysis / Gluconeogenesis
Organism: an organism or community that the file does not name
13 reactions and 27 genes.
The model file names no subsystems; reactions are grouped by the subsystem or pathway that their identifiers have in BiGG, VMH, KEGG or MetaCyc, so a group may be only a fragment of its pathway.

reaction | equation | compartment | EC | gene rule | PMID
rxn01106_c0: 2-Phospho-D-glycerate 2,3-phosphomutase | 2-Phospho-D-glycerate <=> 3-Phosphoglycerate | cytosol | 5.4.2.12, 5.4.2.11, 5.4.2.1 | (bin8_SPAdes_re-assembly_contigs.fa_assembly.RAST.CDS.1023_mRNA and bin8_SPAdes_re-assembly_contigs.fa_assembly.RAST.CDS.1023) or bin8_SPAdes_re-assembly_contigs.fa_assembly.RAST.CDS.1023 | -
rxn01100_c0: ATP:3-phospho-D-glycerate 1-phosphotransferase | ATP + 3-Phosphoglycerate <=> ADP + 1,3-Bisphospho-D-glycerate | cytosol | 2.7.2.3 | bin8_SPAdes_re-assembly_contigs.fa_assembly.RAST.CDS.614_mRNA and bin8_SPAdes_re-assembly_contigs.fa_assembly.RAST.CDS.614 | -
rxn00781_c0: D-Glyceraldehyde-3-phosphate:NAD+ oxidoreductase(phosphorylating) | NAD + Phosphate + Glyceraldehyde3-phosphate <=> NADH + H+ + 1,3-Bisphospho-D-glycerate | cytosol | 1.2.1.12, 1.2.1.59 | bin8_SPAdes_re-assembly_contigs.fa_assembly.RAST.CDS.613_mRNA and bin8_SPAdes_re-assembly_contigs.fa_assembly.RAST.CDS.613 | -
rxn01103_c0: 3-Phospho-D-glyceroyl phosphate phosphohydrolase | H2O + 1,3-Bisphospho-D-glycerate => Phosphate + H+ + 3-Phosphoglycerate | cytosol | 3.6.1.7 | bin8_SPAdes_re-assembly_contigs.fa_assembly.RAST.CDS.279 | -
rxn00459_c0: 2-phospho-D-glycerate hydro-lyase (phosphoenolpyruvate-forming) | 2-Phospho-D-glycerate <=> H2O + Phosphoenolpyruvate | cytosol | 4.2.1.11 | bin8_SPAdes_re-assembly_contigs.fa_assembly.RAST.CDS.16_mRNA and bin8_SPAdes_re-assembly_contigs.fa_assembly.RAST.CDS.16 | -
rxn00148_c0: ATP:pyruvate 2-O-phosphotransferase | ADP + Phosphoenolpyruvate + H+ => ATP + Pyruvate | cytosol | 2.7.1.40 | bin8_SPAdes_re-assembly_contigs.fa_assembly.RAST.CDS.255_mRNA and bin8_SPAdes_re-assembly_contigs.fa_assembly.RAST.CDS.255 | -
rxn13974_c0: pyruvate:ferredoxin 2-oxidoreductase (CoA-acetylating) | CoA + Pyruvate + 2 Oxidizedferredoxin => CO2 + Acetyl-CoA + H+ + 2 Reducedferredoxin | cytosol | 1.2.7.1, 1.2.7.- | (bin8_SPAdes_re-assembly_contigs.fa_assembly.RAST.CDS.418 and bin8_SPAdes_re-assembly_contigs.fa_assembly.RAST.CDS.257) or (bin8_SPAdes_re-assembly_contigs.fa_assembly.RAST.CDS.256 and bin8_SPAdes_re-assembly_contigs.fa_assembly.RAST.CDS.417) or (bin8_SPAdes_re-assembly_contigs.fa_assembly.RAST.CDS.416 and bin8_SPAdes_re-assembly_contigs.fa_assembly.RAST.CDS.257) | -
rxn00172_c0: Acetate:CoA ligase (ADP-forming) | ADP + Phosphate + Acetyl-CoA => ATP + CoA + Acetate | cytosol | 6.2.1.13 | bin8_SPAdes_re-assembly_contigs.fa_assembly.RAST.CDS.239 and bin8_SPAdes_re-assembly_contigs.fa_assembly.RAST.CDS.922 and bin8_SPAdes_re-assembly_contigs.fa_assembly.RAST.CDS.239_mRNA and bin8_SPAdes_re-assembly_contigs.fa_assembly.RAST.CDS.922_mRNA | -
rxn00175_c0: Acetate:CoA ligase (AMP-forming) | ATP + CoA + Acetate => PPi + AMP + Acetyl-CoA + H+ | cytosol | 6.2.1.1 | bin8_SPAdes_re-assembly_contigs.fa_assembly.RAST.CDS.1445_mRNA and bin8_SPAdes_re-assembly_contigs.fa_assembly.RAST.CDS.1445 | -
rxn00704_c0: alpha-D-Glucose 1-phosphate 1,6-phosphomutase | Glucose-1-phosphate <=> D-glucose-6-phosphate | cytosol | 5.4.2.2, 5.4.2.5 | bin8_SPAdes_re-assembly_contigs.fa_assembly.RAST.CDS.789 and bin8_SPAdes_re-assembly_contigs.fa_assembly.RAST.CDS.789_mRNA | -
rxn00558_c0: D-glucose-6-phosphate aldose-ketose-isomerase | D-glucose-6-phosphate <=> D-fructose-6-phosphate | cytosol | 5.3.1.9 | bin8_SPAdes_re-assembly_contigs.fa_assembly.RAST.CDS.327 or (bin8_SPAdes_re-assembly_contigs.fa_assembly.RAST.CDS.488 and bin8_SPAdes_re-assembly_contigs.fa_assembly.RAST.CDS.488_mRNA) | -
rxn20583_c0: phosphoglucose mutase | Glucose-1-phosphate <=> 6-O-phosphonato-alpha-D-glucopyranose | cytosol | 5.4.2.2 | bin8_SPAdes_re-assembly_contigs.fa_assembly.RAST.CDS.789 and bin8_SPAdes_re-assembly_contigs.fa_assembly.RAST.CDS.789_mRNA | -
rxn00747_c0: D-glyceraldehyde-3-phosphate aldose-ketose-isomerase | Glycerone-phosphate => Glyceraldehyde3-phosphate | cytosol | 5.3.1.1 | - | -